A KEGG organism pathway
Organism: Treponema pallidum subsp. pertenue Gauthier (Prokaryotes > Bacteria > Spirochaetota > Treponema)
Derived from the reference map by orthology, which does not show that the pathway is active here.

Reaction sequence 1
(1) beta-D-Glucose 6-phosphate => D-Glucono-1,5-lactone 6-phosphate. beta-D-Glucose 6-phosphate + NADP+ <=> D-Glucono-1,5-lactone 6-phosphate + NADPH + H+ (R02736, EC 1.1.1.363, 1.1.1.49). Catalysed by glucose-6-phosphate 1-dehydrogenase: zwf (TPEGAU_0478). Alternatively: beta-D-Glucose 6-phosphate + NAD+ <=> D-Glucono-1,5-lactone 6-phosphate + NADH + H+ (R10907, EC 1.1.1.363). Catalysed by glucose-6-phosphate 1-dehydrogenase: zwf.
(2) D-Glucono-1,5-lactone 6-phosphate => 6-Phospho-D-gluconate. D-Glucono-1,5-lactone 6-phosphate + H2O <=> 6-Phospho-D-gluconate (R02035, EC 3.1.1.31). Catalysed by 6-phosphogluconolactonase: TPEGAU_0477.
(3) 6-Phospho-D-gluconate => D-Ribulose 5-phosphate. 6-Phospho-D-gluconate + NADP+ <=> D-Ribulose 5-phosphate + CO2 + NADPH + H+ (R01528, EC 1.1.1.44). Catalysed by 6-phosphogluconate dehydrogenase: gnd (TPEGAU_0331). Alternatively: 6-Phospho-D-gluconate + NAD+ <=> D-Ribulose 5-phosphate + CO2 + NADH + H+ (R10221, EC 1.1.1.343). Catalysed by 6-phosphogluconate dehydrogenase: gnd.

Reaction sequence 2
(1) Acetyl-CoA <=> Acetyl phosphate. Acetyl-CoA + Orthophosphate <=> CoA + Acetyl phosphate (R00230, EC 2.3.1.8). Catalysed by phosphate acetyltransferase: pta (TPEGAU_0094).
(2) Acetyl phosphate <=> Acetate. ATP + Acetate <=> ADP + Acetyl phosphate (R00315, EC 2.7.2.1). Catalysed by acetate kinase: ackA (TPEGAU_0476).

Reaction sequence 3 (genes listed for only part of it)
(1) beta-D-Glucose 6-phosphate => D-Glucono-1,5-lactone 6-phosphate. Reaction R02736 (zwf), as in step 1 of reaction sequence 1. Alternatively: Reaction R10907 (zwf), as in step 1 of reaction sequence 1.
(2) D-Glucono-1,5-lactone 6-phosphate => 6-Phospho-D-gluconate. Reaction R02035 (TPEGAU_0477), as in step 2 of reaction sequence 1.
(3) 6-Phospho-D-gluconate => D-Ribulose 5-phosphate. Reaction R01528 (gnd), as in step 3 of reaction sequence 1. Alternatively: Reaction R10221 (gnd), as in step 3 of reaction sequence 1.
(4) D-Ribulose 5-phosphate <=> D-Xylulose 5-phosphate (R01529, EC 5.1.3.1). Catalysed by ribulose-phosphate 3-epimerase: rpe (TPEGAU_0945).
(5) From the product of step 3: D-Ribulose 5-phosphate <=> D-Ribose 5-phosphate. D-Ribose 5-phosphate <=> D-Ribulose 5-phosphate (R01056, EC 5.3.1.6). Catalysed by ribose 5-phosphate isomerase A: rpiA (TPEGAU_0616).
(6) D-Ribose 5-phosphate + D-Xylulose 5-phosphate <=> Sedoheptulose 7-phosphate + D-Glyceraldehyde 3-phosphate. Sedoheptulose 7-phosphate + D-Glyceraldehyde 3-phosphate <=> D-Ribose 5-phosphate + D-Xylulose 5-phosphate (R01641, EC 2.2.1.1). Catalysed by transketolase: tktA (TPEGAU_0560).
(7) Sedoheptulose 7-phosphate + D-Glyceraldehyde 3-phosphate <=> D-Erythrose 4-phosphate + D-Fructose 6-phosphate. Reaction R08575. No gene is listed for this step.
(8) D-Erythrose 4-phosphate + D-Xylulose 5-phosphate <=> D-Fructose 6-phosphate + D-Glyceraldehyde 3-phosphate. D-Fructose 6-phosphate + D-Glyceraldehyde 3-phosphate <=> D-Erythrose 4-phosphate + D-Xylulose 5-phosphate (R01067, EC 2.2.1.1). Catalysed by transketolase: tktA.
(9) D-Fructose 6-phosphate <=> alpha-D-Glucose 6-phosphate. alpha-D-Glucose 6-phosphate <=> D-Fructose 6-phosphate (R13199, EC 5.3.1.9). Catalysed by glucose-6-phosphate isomerase: pgi (TPEGAU_0475).
(10) alpha-D-Glucose 6-phosphate <=> beta-D-Glucose 6-phosphate (R02739, EC 5.3.1.9). Catalysed by glucose-6-phosphate isomerase: pgi.

Reaction sequence 4 (genes listed for only part of it)
(1) alpha-D-Glucose => alpha-D-Glucose 6-phosphate. ATP + alpha-D-Glucose <=> ADP + alpha-D-Glucose 6-phosphate (R01786, EC 2.7.1.1). Catalysed by hexokinase: TPEGAU_0505.
(2) alpha-D-Glucose 6-phosphate <=> D-Fructose 6-phosphate. Reaction R13199 (pgi), as in step 9 of reaction sequence 3.
(3) D-Fructose 6-phosphate => D-Fructose 1,6-bisphosphate. ATP + D-Fructose 6-phosphate <=> ADP + D-Fructose 1,6-bisphosphate (R00756, EC 2.7.1.11). Catalysed by 6-phosphofructokinase 1: pfk (TPEGAU_0108).
(4) D-Fructose 1,6-bisphosphate <=> Glycerone phosphate + D-Glyceraldehyde 3-phosphate (R01068, EC 4.1.2.13). Catalysed by fructose-bisphosphate aldolase, class II: fbaB (TPEGAU_0662).
(5) Glycerone phosphate <=> D-Glyceraldehyde 3-phosphate. D-Glyceraldehyde 3-phosphate <=> Glycerone phosphate (R01015, EC 5.3.1.1). Catalysed by triosephosphate isomerase (TIM): tpiA (TPEGAU_0537).
(6) D-Glyceraldehyde 3-phosphate <=> 3-Phospho-D-glyceroyl phosphate. D-Glyceraldehyde 3-phosphate + Orthophosphate + NAD+ <=> 3-Phospho-D-glyceroyl phosphate + NADH + H+ (R01061, EC 1.2.1.12). Catalysed by glyceraldehyde 3-phosphate dehydrogenase (phosphorylating): gap (TPEGAU_0844).
(7) 3-Phospho-D-glyceroyl phosphate <=> 3-Phospho-D-glycerate. ATP + 3-Phospho-D-glycerate <=> ADP + 3-Phospho-D-glyceroyl phosphate (R01512, EC 2.7.2.3). Catalysed by phosphoglycerate kinase: pgk (TPEGAU_0538).
(8) 3-Phospho-D-glycerate <=> 2-Phospho-D-glycerate. 2-Phospho-D-glycerate <=> 3-Phospho-D-glycerate (R01518, EC 5.4.2.11). Catalysed by 2,3-bisphosphoglycerate-dependent phosphoglycerate mutase: TPEGAU_0168.
(9) 2-Phospho-D-glycerate <=> Phosphoenolpyruvate. 2-Phospho-D-glycerate <=> Phosphoenolpyruvate + H2O (R00658, EC 4.2.1.11). Catalysed by enolase 1/2/3: eno (TPEGAU_0817).
(10) Phosphoenolpyruvate => Pyruvate. Reaction R00200. No gene is listed for this step.

Further reactions
* Acetyl-CoA <=> Pyruvate. 2 Reduced ferredoxin + Acetyl-CoA + CO2 + 2 H+ <=> 2 Oxidized ferredoxin + Pyruvate + CoA (R01196, EC 1.2.7.1). Catalysed by pyruvate-ferredoxin/flavodoxin oxidoreductase: TPEGAU_0939.
* D-Erythrose 4-phosphate + Glycerone phosphate => Sedoheptulose 1,7-bisphosphate. Sedoheptulose 1,7-bisphosphate <=> Glycerone phosphate + D-Erythrose 4-phosphate (R01829, EC 4.1.2.13). Catalysed by fructose-bisphosphate aldolase, class II: fbaB.
* Acetyl-CoA <=> Pyruvate. Pyruvate + CoA + Oxidized flavodoxin <=> Acetyl-CoA + CO2 + Reduced flavodoxin (R10866, EC 1.2.8.1). Catalysed by pyruvate-ferredoxin/flavodoxin oxidoreductase: TPEGAU_0939.
* Pyruvate => Phosphoenolpyruvate. ATP + Pyruvate + Orthophosphate <=> AMP + Phosphoenolpyruvate + Diphosphate (R00206, EC 2.7.9.1). Catalysed by pyruvate, orthophosphate dikinase: ppdK (TPEGAU_0746).
* Glycine => L-Serine. 5,10-Methylenetetrahydrofolate + Glycine + H2O <=> Tetrahydrofolate + L-Serine (R00945, EC 2.1.2.1). Catalysed by glycine hydroxymethyltransferase: glyA (TPEGAU_0329).
* 10-Formyltetrahydrofolate => 5,10-Methenyltetrahydrofolate. 5,10-Methenyltetrahydrofolate + H2O <=> 10-Formyltetrahydrofolate + H+ (R01655, EC 3.5.4.9). Catalysed by methylenetetrahydrofolate dehydrogenase (NADP+) / methenyltetrahydrofolate cyclohydrolase: folD (TPEGAU_0732).
* 5,10-Methenyltetrahydrofolate => 5,10-Methylenetetrahydrofolate. 5,10-Methylenetetrahydrofolate + NADP+ <=> 5,10-Methenyltetrahydrofolate + NADPH (R01220, EC 1.5.1.5). Catalysed by methylenetetrahydrofolate dehydrogenase (NADP+) / methenyltetrahydrofolate cyclohydrolase: folD.
* 2-Dehydro-3-deoxy-6-phospho-D-gluconate <=> D-Glyceraldehyde 3-phosphate + Pyruvate (R05605, EC 4.1.2.14). Catalysed by 2-dehydro-3-deoxyphosphogluconate aldolase / (4S)-4-hydroxy-2-oxoglutarate aldolase: eda (TPEGAU_0568).
* D-Ribose 5-phosphate <=> 5-Phospho-alpha-D-ribose 1-diphosphate. ATP + D-Ribose 5-phosphate <=> AMP + 5-Phospho-alpha-D-ribose 1-diphosphate (R01049, EC 2.7.6.1). Catalysed by ribose-phosphate pyrophosphokinase: prs (TPEGAU_0294).
* alpha-D-Glucose 6-phosphate <=> beta-D-Fructose 6-phosphate (R02740, EC 5.3.1.9). Catalysed by glucose-6-phosphate isomerase: pgi.

Name of this pathway: Carbon metabolism - Treponema pallidum subsp. pertenue Gauthier
KEGG pathway tpg01200
Class: Pathway map

Modules complete in this genome
* PRPP biosynthesis, ribose-5P => PRPP (M00005)
* Pentose phosphate pathway, oxidative phase, glucose-6P => ribulose-5P (M00006)
* Phosphate acetyltransferase-acetate kinase pathway, acetyl-CoA => acetate (M00579)
* Pyruvate oxidation, pyruvate => acetyl-CoA (M00307)
